# Nucleotide metabolism - Porphyromonas asaccharolytica
KEGG pathway pah01232
Organism: Porphyromonas asaccharolytica (Prokaryotes > Bacteria > Bacteroidota > Porphyromonas)
Projected from a reference pathway through KEGG orthologs, so not all of it need apply to this organism.
Class: Pathway map

## Guanine ribonucleotide biosynthesis, IMP => GDP,GTP (module M00050, partly present)
1. IMP => Xanthosine 5'-phosphate. IMP + NAD+ + H2O <=> Xanthosine 5'-phosphate + NADH + H+ (R01130, EC 1.1.1.205). Catalysed by IMP dehydrogenase: Poras_0851.
2. Xanthosine 5'-phosphate => GMP. ATP + Xanthosine 5'-phosphate + Ammonia <=> AMP + Diphosphate + GMP (R01230, EC 6.3.5.2). Catalysed by GMP synthase (glutamine-hydrolysing): Poras_0977. Alternatively: ATP + Xanthosine 5'-phosphate + L-Glutamine + H2O <=> AMP + Diphosphate + GMP + L-Glutamate (R01231, EC 6.3.5.2). Catalysed by GMP synthase (glutamine-hydrolysing): Poras_0977.
3. GMP <=> GDP. ATP + GMP <=> ADP + GDP (R00332, EC 2.7.4.8). Catalysed by guanylate kinase: Poras_1277.
4. GDP <=> GTP. Reaction R00330. No gene is listed for this step.

## Adenine ribonucleotide biosynthesis, IMP => ADP,ATP (module M00049, partly present)
1. IMP => N6-(1,2-Dicarboxyethyl)-AMP. GTP + IMP + L-Aspartate <=> GDP + Orthophosphate + N6-(1,2-Dicarboxyethyl)-AMP (R01135, EC 6.3.4.4). Catalysed by adenylosuccinate synthase: Poras_1565.
2. N6-(1,2-Dicarboxyethyl)-AMP => AMP. N6-(1,2-Dicarboxyethyl)-AMP <=> Fumarate + AMP (R01083, EC 4.3.2.2). Catalysed by adenylosuccinate lyase: Poras_1311.
3. AMP <=> ADP. ATP + AMP <=> 2 ADP (R00127, EC 2.7.4.3). Catalysed by adenylate kinase: Poras_0489.
4. ADP <=> ATP. Reaction R00331. No gene is listed for this step.

## Pyrimidine ribonucleotide biosynthesis, UMP => UDP/UTP,CDP/CTP (module M00052, partly present)
1. UMP <=> UDP. ATP + UMP <=> ADP + UDP (R00158, EC 2.7.4.22). Catalysed by uridylate kinase: Poras_0885.
2. UDP <=> UTP. Reaction R00156. No gene is listed for this step.
3. UTP => CTP. ATP + UTP + Ammonia <=> ADP + Orthophosphate + CTP (R00571, EC 6.3.4.2). Catalysed by CTP synthase: Poras_1094. Alternatively: ATP + UTP + L-Glutamine + H2O <=> ADP + Orthophosphate + CTP + L-Glutamate (R00573, EC 6.3.4.2). Catalysed by CTP synthase: Poras_1094.
4. CTP <=> CDP. Reaction R00570. No gene is listed for this step.

## Guanine ribonucleotide degradation, GMP => Urate (module M00959, partly present)
1. GMP => Guanosine. GMP + H2O <=> Guanosine + Orthophosphate (R01227, EC 3.1.3.5). Catalysed by 5'/3'-nucleotidase: Poras_0221; 5'-nucleotidase / UDP-sugar diphosphatase: Poras_1249.
2. Guanosine <=> Guanine. Guanosine + Orthophosphate <=> Guanine + alpha-D-Ribose 1-phosphate (R02147, EC 2.4.2.1). Catalysed by purine-nucleoside phosphorylase: Poras_0750.
3. Guanine => Xanthine. Reaction R01676. No gene is listed for this step.
4. Xanthine => Urate. Reaction R02103 or R02107. No gene is listed for this step.

## Further reactions
  ADP => dADP. dADP + Thioredoxin disulfide + H2O <=> Thioredoxin + ADP (R02017, EC 1.17.4.1). Catalysed by ribonucleoside-diphosphate reductase alpha chain: Poras_1236.
  GDP => dGDP. dGDP + Thioredoxin disulfide + H2O <=> GDP + Thioredoxin (R02019, EC 1.17.4.1). Catalysed by ribonucleoside-diphosphate reductase alpha chain: Poras_1236.
  CDP => dCDP. dCDP + Thioredoxin disulfide + H2O <=> Thioredoxin + CDP (R02024, EC 1.17.4.1). Catalysed by ribonucleoside-diphosphate reductase alpha chain: Poras_1236.
  UDP <=> dUDP. dUDP + Thioredoxin disulfide + H2O <=> Thioredoxin + UDP (R02018, EC 1.17.4.1). Catalysed by ribonucleoside-diphosphate reductase alpha chain: Poras_1236.
  dUTP => dUMP. dUTP + H2O <=> dUMP + Diphosphate (R02100, EC 3.6.1.23). Catalysed by dUTP diphosphatase: Poras_1413.
  dUMP => dTMP. dUMP + 5,10-Methylenetetrahydrofolate <=> Dihydrofolate + dTMP (R02101, EC 2.1.1.45). Catalysed by thymidylate synthase: Poras_1612.
  IMP => Inosine. IMP + H2O <=> Inosine + Orthophosphate (R01126, EC 3.1.3.5). Catalysed by 5'/3'-nucleotidase: Poras_0221; 5'-nucleotidase / UDP-sugar diphosphatase: Poras_1249.
  AMP => Adenosine. AMP + H2O <=> Adenosine + Orthophosphate (R00183, EC 3.1.3.5). Catalysed by 5'/3'-nucleotidase: Poras_0221; 5'-nucleotidase / UDP-sugar diphosphatase: Poras_1249.
  Inosine <=> Hypoxanthine. Inosine + Orthophosphate <=> Hypoxanthine + alpha-D-Ribose 1-phosphate (R01863, EC 2.4.2.1). Catalysed by purine-nucleoside phosphorylase: Poras_0750.
  AMP => Adenine. AMP + H2O <=> Adenine + D-Ribose 5-phosphate (R00182, EC 3.2.2.4). Catalysed by AMP nucleosidase: Poras_1027.
  Hypoxanthine => IMP. IMP + Diphosphate <=> Hypoxanthine + 5-Phospho-alpha-D-ribose 1-diphosphate (R01132, EC 2.4.2.8). Catalysed by hypoxanthine phosphoribosyltransferase: Poras_0488.
  dGTP => Deoxyguanosine. dGTP + H2O <=> Deoxyguanosine + Triphosphate (R01856, EC 3.1.5.1). Catalysed by dGTPase: Poras_0096.
  dGMP => Deoxyguanosine. dGMP + H2O <=> Deoxyguanosine + Orthophosphate (R01968, EC 3.1.3.5). Catalysed by 5'/3'-nucleotidase: Poras_0221; 5'-nucleotidase / UDP-sugar diphosphatase: Poras_1249.
  Deoxyguanosine <=> Guanine. Deoxyguanosine + Orthophosphate <=> Guanine + 2-Deoxy-D-ribose 1-phosphate (R01969, EC 2.4.2.1). Catalysed by purine-nucleoside phosphorylase: Poras_0750.
  Guanine => GMP. GMP + Diphosphate <=> Guanine + 5-Phospho-alpha-D-ribose 1-diphosphate (R01229, EC 2.4.2.8). Catalysed by hypoxanthine phosphoribosyltransferase: Poras_0488.
  dGMP <=> dGDP. ATP + dGMP <=> ADP + dGDP (R02090, EC 2.7.4.8). Catalysed by guanylate kinase: Poras_1277.
  Uracil => UMP. UMP + Diphosphate <=> Uracil + 5-Phospho-alpha-D-ribose 1-diphosphate (R00966, EC 2.4.2.9). Catalysed by uracil phosphoribosyltransferase: Poras_0218.
  UMP => Uridine. UMP + H2O <=> Uridine + Orthophosphate (R00963, EC 3.1.3.5). Catalysed by 5'/3'-nucleotidase: Poras_0221; 5'-nucleotidase / UDP-sugar diphosphatase: Poras_1249.
  Uridine => UMP. ATP + Uridine <=> ADP + UMP (R00964, EC 2.7.1.48). Catalysed by uridine kinase: Poras_0104, Poras_0295.
  Uridine => UMP. GTP + Uridine <=> GDP + UMP (R00968, EC 2.7.1.48). Catalysed by uridine kinase: Poras_0104, Poras_0295.
  Uridine <=> Uracil. Uridine + Orthophosphate <=> Uracil + alpha-D-Ribose 1-phosphate (R01876, EC 2.4.2.3). Catalysed by uridine phosphorylase: Poras_1665.
  CMP => Cytidine. CMP + H2O <=> Cytidine + Orthophosphate (R00511, EC 3.1.3.5). Catalysed by 5'/3'-nucleotidase: Poras_0221; 5'-nucleotidase / UDP-sugar diphosphatase: Poras_1249.
  Cytidine => CMP. ATP + Cytidine <=> ADP + CMP (R00513, EC 2.7.1.48). Catalysed by uridine kinase: Poras_0104, Poras_0295.
  CMP <=> CDP. ATP + CMP <=> ADP + CDP (R00512, EC 2.7.4.25). Catalysed by CMP/dCMP kinase: Poras_1082.
  Cytidine => CMP. GTP + Cytidine <=> GDP + CMP (R00517, EC 2.7.1.48). Catalysed by uridine kinase: Poras_0104, Poras_0295.
  Cytidine => Uridine. Cytidine + H2O <=> Uridine + Ammonia (R01878, EC 3.5.4.5). Catalysed by cytidine deaminase: Poras_1692.
  dCMP => dUMP. dCMP + H2O <=> dUMP + Ammonia (R01663, EC 3.5.4.12). Catalysed by dCMP deaminase: Poras_0499.
  dUMP => Deoxyuridine. dUMP + H2O <=> Deoxyuridine + Orthophosphate (R02102, EC 3.1.3.5). Catalysed by 5'/3'-nucleotidase: Poras_0221; 5'-nucleotidase / UDP-sugar diphosphatase: Poras_1249.
  dCMP => Deoxycytidine. dCMP + H2O <=> Deoxycytidine + Orthophosphate (R01664, EC 3.1.3.5). Catalysed by 5'/3'-nucleotidase: Poras_0221; 5'-nucleotidase / UDP-sugar diphosphatase: Poras_1249.
  dCMP <=> dCDP. ATP + dCMP <=> ADP + dCDP (R01665, EC 2.7.4.25). Catalysed by CMP/dCMP kinase: Poras_1082.
  Deoxycytidine => Deoxyuridine. Deoxycytidine + H2O <=> Deoxyuridine + Ammonia (R02485, EC 3.5.4.5). Catalysed by cytidine deaminase: Poras_1692.
  dTMP => Thymidine. dTMP + H2O <=> Thymidine + Orthophosphate (R01569, EC 3.1.3.5). Catalysed by 5'/3'-nucleotidase: Poras_0221; 5'-nucleotidase / UDP-sugar diphosphatase: Poras_1249.
  dTTP => dTMP. dTTP + H2O <=> dTMP + Diphosphate (R11323, EC 3.6.1.-). Catalysed by nucleoside triphosphate pyrophosphatase: Poras_0958.
  Adenosine <=> Adenine. Adenosine + Orthophosphate <=> Adenine + alpha-D-Ribose 1-phosphate (R01561, EC 2.4.2.1). Catalysed by purine-nucleoside phosphorylase: Poras_0750.
  Xanthine => Xanthosine 5'-phosphate. Xanthosine 5'-phosphate + Diphosphate <=> Xanthine + 5-Phospho-alpha-D-ribose 1-diphosphate (R02142, EC 2.4.2.8). Catalysed by hypoxanthine phosphoribosyltransferase: Poras_0488.
  Xanthosine 5'-phosphate => Xanthosine. Xanthosine 5'-phosphate + H2O <=> Xanthosine + Orthophosphate (R02719, EC 3.1.3.5). Catalysed by 5'/3'-nucleotidase: Poras_0221; 5'-nucleotidase / UDP-sugar diphosphatase: Poras_1249.
  Xanthosine <=> Xanthine. Xanthosine + Orthophosphate <=> Xanthine + alpha-D-Ribose 1-phosphate (R02297, EC 2.4.2.1). Catalysed by purine-nucleoside phosphorylase: Poras_0750.
  ATP => dATP. ATP + Formate <=> dATP + CO2 + H2O (R11634, EC 1.1.98.6). Catalysed by ribonucleoside-triphosphate reductase (formate): Poras_1404.
  GTP => dGTP. GTP + Formate <=> dGTP + CO2 + H2O (R11633, EC 1.1.98.6). Catalysed by ribonucleoside-triphosphate reductase (formate): Poras_1404.
  UTP => UMP. UTP + H2O <=> UMP + Diphosphate (R00662, EC 3.6.1.-). Catalysed by nucleoside triphosphate pyrophosphatase: Poras_0958.
  UTP => dUTP. UTP + Formate <=> dUTP + CO2 + H2O (R11635, EC 1.1.98.6). Catalysed by ribonucleoside-triphosphate reductase (formate): Poras_1404.
  CTP => CMP. CTP + H2O <=> CMP + Diphosphate (R00515, EC 3.6.1.-). Catalysed by nucleoside triphosphate pyrophosphatase: Poras_0958.
  CTP => dCTP. CTP + Formate <=> dCTP + CO2 + H2O (R11636, EC 1.1.98.6). Catalysed by ribonucleoside-triphosphate reductase (formate): Poras_1404.
  XTP => Xanthosine 5'-phosphate. XTP + H2O <=> Xanthosine 5'-phosphate + Diphosphate (R02720, EC 3.6.1.66). Catalysed by XTP/dITP diphosphohydrolase: Poras_1445.
  dITP => 2'-Deoxyinosine 5'-phosphate. dITP + H2O <=> 2'-Deoxyinosine 5'-phosphate + Diphosphate (R03531, EC 3.6.1.66). Catalysed by XTP/dITP diphosphohydrolase: Poras_1445.
  2'-Deoxyinosine 5'-phosphate => Deoxyinosine. 2'-Deoxyinosine 5'-phosphate + H2O <=> Deoxyinosine + Orthophosphate (R12958, EC 3.1.3.5). Catalysed by 5'/3'-nucleotidase: Poras_0221; 5'-nucleotidase / UDP-sugar diphosphatase: Poras_1249.
  Deoxyinosine <=> Hypoxanthine. Deoxyinosine + Orthophosphate <=> Hypoxanthine + 2-Deoxy-D-ribose 1-phosphate (R02748, EC 2.4.2.1). Catalysed by purine-nucleoside phosphorylase: Poras_0750.
  dAMP <=> dADP. ATP + dAMP <=> ADP + dADP (R01547, EC 2.7.4.3). Catalysed by adenylate kinase: Poras_0489.
  dAMP => Deoxyadenosine. dAMP + H2O <=> Deoxyadenosine + Orthophosphate (R02088, EC 3.1.3.5). Catalysed by 5'/3'-nucleotidase: Poras_0221; 5'-nucleotidase / UDP-sugar diphosphatase: Poras_1249.
  Deoxyadenosine <=> Adenine. Deoxyadenosine + Orthophosphate <=> Adenine + 2-Deoxy-D-ribose 1-phosphate (R02557, EC 2.4.2.1). Catalysed by purine-nucleoside phosphorylase: Poras_0750.
